1624.699 (emmamglass/ProbioticsAndWomensHealth): Glyoxylate and dicarboxylate metabolism
Organism: Ligilactobacillus salivarius
7 reactions and 10 genes.
The model file names no subsystems; reactions are grouped by the subsystem or pathway that their identifiers have in BiGG, VMH, KEGG or MetaCyc, so a group may be only a fragment of its pathway.
Identifiers like lyb:C3943_20035 are KEGG genes, often of other species, which seem to stand in for this genome's matching genes.

1. Phosphoglycolate Phosphatase, Glyoxysomal, EC 3.1.3.18
   2-Phosphoglycolate + H2O -> Glycolate + Phosphate  (cytosol)
   Genes: lyb:C3943_20035 or lsj:LSJ_1548c

2. Glycolate dehydrogenase (NAD), EC 1.1.1.26, 1.1.1.29, 1.1.99.14
   NAD + Glycolate <-> Glyoxalate + NADH + H+  (cytosol)
   Genes: lsj:LSJ_1087

3. (S)-2-Hydroxy-Acid Oxidase, EC 1.1.3.15
   O2 + Glycolate -> H2O2 + Glyoxalate  (cytosol)
   Genes: dao:Desac_0637 or dhd:Dhaf_0706

4. Aminomethyltransferase, EC 1.4.4.2, 1.8.1.4, 2.1.2.10
   Tetrahydrofolate + NAD + Glycine <-> 5-10-Methylenetetrahydrofolate + NADH + CO2 + NH3  (cytosol)
   Genes: lsl:LSL_0156

5. (2S)-ethylmalonyl-CoA epimerase, EC 5.1.99.1
   Ethylmalonyl-CoA <-> (2R)-ethylmalonyl-CoA  (cytosol)
   Genes: gln:F1C58_02055 or dto:TOL2_C04730

6. (3R)-3-Hydroxybutanoyl-CoA hydro-lyase, EC 4.2.1.55
   (R)-3-Hydroxybutanoyl-CoA <-> H2O + Crotonyl-CoA  (cytosol)
   Genes: lsl:LSL_0486

7. Nad+ Oxidoreductase, EC 1.17.1.9, 1.2.1.2
   NAD + Formate -> NADH + CO2  (cytosol)
   Genes: mff:MFFC18_30690